A. oryzae genome-scale model (opencobra/cobratoolbox): Ubiquinone biosynthesis
Organism: an organism or community that the file does not name
12 reactions and 8 genes.

1. Chorismate pyruvate lyase, EC 4.1.3.-
   chorismate_C10H10O6 -> 4-hydroxybenzoate_C7H6O3 + pyruvate_C3H4O3  (cytosol)

2. 4-hydroxybenzoate octaprenyltransferase, EC 2.5.1.-
   4-hydroxybenzoate_C7H6O3 + octaprenyl diphosphate_C40H68O7P2 -> 4-hydroxy-3-octaprenylbenzoate_C47H70O3 + diphosphate_H4O7P2  (cytosol)
   Genes: AO090023001001

3. 3-octaprenyl-4-hydroxybenzoate carboxy-lyase, EC 4.1.1.-
   4-hydroxy-3-octaprenylbenzoate_C47H70O3 -> 2-octaprenylphenol_C46H70O + CO2_CO2  (cytosol)
   Genes: AO090001000093

4. 2-octaprenylphenol hydroxylase, EC 1.13.14.-
   2-octaprenylphenol_C46H70O + oxygen -> 6-hydroxy-2-octaprenylphenol_C46H70O2  (cytosol)

5. 3-demethylubiquinone-9 3-O-methyltransferase, EC 2.1.1.64
   6-hydroxy-2-octaprenylphenol_C46H70O2 + S-adenosyl-L-methionine_C15H22N6O5S -> 6-methoxy-2-octaprenylphenol_C47H72O2 + S-adenosyl-L-homocysteine_C14H20N6O5S  (cytosol)

6. 3-octaprenyl-4-hydroxybenzoate carboxy-lyase, EC 4.1.1.-
   4-hydroxy-3-octaprenylbenzoate_C47H70O3 -> 2-octaprenylphenol_C46H70O + CO2_CO2  (cytosol)
   Genes: AO090003000424

7. 3-octaprenyl-4-hydroxybenzoate carboxy-lyase, EC 4.1.1.-
   4-hydroxy-3-octaprenylbenzoate_C47H70O3 -> 2-octaprenylphenol_C46H70O + CO2_CO2  (cytosol)
   Genes: AO090003000423

8. P-hydroxybenzoate hydroxylase, EC 1.14.13.2
   4-hydroxybenzoate_C7H6O3 + NADPH_C21H30N7O17P3 + oxygen -> H2O_H2O + 3,4-dihydroxybenzoate_C7H6O4 + NADP(+)_C21H28N7O17P3  (cytosol)
   Genes: ZY080692

9. 2-octaprenyl-6-methoxyphenol hydroxylase, EC 1.14.13.-
   6-methoxy-2-octaprenylphenol_C47H72O2 + oxygen -> 6-methoxy-2-octaprenyl-1,4-benzoquinone_C47H70O3  (mitochondria)
   Genes: AO090009000294

10. Ubiquinone biosynthesis methlytransferase, EC 2.1.1.-
   6-methoxy-2-octaprenyl-1,4-benzoquinone_C47H70O3 + S-adenosyl-L-methionine_C15H22N6O5S -> 3-methyl-6-methoxy-2-octaprenyl-1,4-benzoquinone_C48H72O3 + S-adenosyl-L-homocysteine_C14H20N6O5S  (mitochondria)
   Genes: AO090001000559

11. 2-octaprenyl-3-methyl-6-methoxy-1,4-benzoquinone hydroxylase, EC 1.14.13.-
   3-methyl-6-methoxy-2-octaprenyl-1,4-benzoquinone_C48H72O3 + oxygen -> 3-demethylubiquinone-8  (mitochondria)
   Genes: AO090011000456

12. 3-demethylubiquinone-9 3-O-methyltransferase, EC 2.1.1.64
   3-demethylubiquinone-8 + S-adenosyl-L-methionine_C15H22N6O5S -> ubiquinone + S-adenosyl-L-homocysteine_C14H20N6O5S  (mitochondria)